Path2Models BMID000000141625: Pantothenate and CoA biosynthesis
Organism: Streptococcus suis (strain 05ZYH33)
18 reactions and 25 genes.
The model assigns no subsystems; reactions are grouped by the KEGG pathway of their KEGG reaction, so a group may be only a fragment of its pathway. Arrows are two-way because the pipeline did not curate directions.

- H(+) + 2 pyruvate <=> CO(2) + 2-acetyllactate in the intracellular. pyruvate:pyruvate acetaldehydetransferase (decarboxylating) (EC 2.2.1.6, 4.1.3.18), encoded by SSU05_1887 or MetaCyc_GHI8_1947_MONOMER.
- H(+) + 2-acetyllactate + NADPH <=> NADP(+) + 2,3-dihydroxy-3-methylbutanoate in the intracellular. 2,3-Dihydroxy-3-methylbutanoate:NADP+ oxidoreductase (isomerizing) (EC 1.1.1.86), encoded by SSU05_1886 or MetaCyc_GHI8_1946_MONOMER.
- 2,3-dihydroxy-3-methylbutanoate <=> H2O + 3-methyl-2-oxobutanoate in the intracellular. 2,3-Dihydroxy-3-methylbutanoate hydro-lyase (EC 4.2.1.9), encoded by SSU05_1892 or MetaCyc_GHI8_1952_MONOMER.
- 3-methyl-2-oxobutanoate + L-glutamate <=> L-valine zwitterion + 2-oxoglutarate in the intracellular. L-Valine:2-oxoglutarate aminotransferase (EC 2.6.1.42, 2.6.1.6), encoded by SSU05_0767 or SSU05_0349.
- (6R)-5,10-methylenetetrahydrofolate + H2O + 3-methyl-2-oxobutanoate <=> (6S)-5,6,7,8-tetrahydrofolate + 2-dehydropantoate in the intracellular. 5,10-Methylenetetrahydrofolate:3-methyl-2-oxobutanoate hydroxymethyltransferase (EC 2.1.2.11), no gene assigned.
- H(+) + NADPH + 2-dehydropantoate <=> NADP(+) + (R)-pantoate in the intracellular. (R)-Pantoate:NADP+ 2-oxidoreductase (EC 1.1.1.169), encoded by SSU05_1324 or MetaCyc_GHI8_1384_MONOMER.
- H(+) + diphosphate(3-) + AMP + (R)-pantothenate <=> beta-alanine zwitterion + ATP + (R)-pantoate in the intracellular. (R)-Pantoate:beta-alanine ligase (AMP-forming) (EC 6.3.2.1), encoded by MetaCyc_GHI8_1331_MONOMER.
- H(+) + N-[(R)-4-phosphonatopantothenoyl]-L-cysteinate <=> CO(2) + D-pantetheine 4'-phosphate in the intracellular. N-[(R)-4'-Phosphopantothenoyl]-L-cysteine carboxy-lyase (EC 4.1.1.36), encoded by SSU05_0688 or MetaCyc_GHI8_748_MONOMER.
- H(+) + D-pantetheine 4'-phosphate + ADP <=> pantetheine + ATP in the intracellular. ATP:pantothenate 4'-phosphotransferase (EC 2.7.1.33, 2.7.1.34), encoded by SSU05_1088.
- H(+) + ATP + D-pantetheine 4'-phosphate <=> diphosphate(3-) + 3'-dephospho-CoA(2-) in the intracellular. ATP:pantetheine-4'-phosphate adenylyltransferase (EC 2.7.7.3), encoded by SSU05_1680 or MetaCyc_GHI8_1740_MONOMER.
- H(+) + CoA + ADP <=> ATP + 3'-dephospho-CoA(2-) in the intracellular. ATP:dephospho-CoA 3'-phosphotransferase (EC 2.7.1.24), encoded by SSU05_1395 or MetaCyc_GHI8_1455_MONOMER.
- H2O + 3'-dephospho-CoA(2-) <=> 2 H(+) + AMP + D-pantetheine 4'-phosphate in the intracellular. Dephospho-CoA nucleotidohydrolase (EC 3.6.1.9), encoded by SSU05_1680.
- H2O + holo-[acyl-carrier protein] <=> apo-[acyl-carrier protein] + D-pantetheine 4'-phosphate in the intracellular. [Acyl-carrier-protein] 4'-pantetheine-phosphohydrolase (EC 3.1.4.14), encoded by MetaCyc_GHI8_1629_MONOMER or MetaCyc_GHI8_1630_MONOMER.
- CoA + apo-[acyl-carrier protein] <=> adenosine 3',5'-bisphosphate + holo-[acyl-carrier protein] in the intracellular. CoA:apo-[acyl-carrier-protein] pantetheinephosphotransferase (EC 2.7.8.-, 2.7.8.7), encoded by SSU05_1813 or MetaCyc_GHI8_1873_MONOMER.
- H(+) + diphosphate(3-) + AMP + N-[(R)-4-phosphonatopantothenoyl]-L-cysteinate <=> ATP + (R)-4'-phosphopantothenate + L-cysteine zwitterion in the intracellular. (R)-4'-Phosphopantothenate:L-cysteine ligase (EC 6.3.2.5), encoded by SSU05_0689.
- (R)-4'-phosphopantothenate + L-cysteine zwitterion + CTP(3-) <=> H(+) + diphosphate(3-) + CMP + N-[(R)-4-phosphonatopantothenoyl]-L-cysteinate in the intracellular. (R)-4'-Phosphopantothenate:L-cysteine ligase (EC 6.3.2.5), encoded by SSU05_0689 or MetaCyc_GHI8_749_MONOMER.
- H(+) + N-[(R)-4-phosphonatopantothenoyl]-L-cysteinate + ADP <=> ATP + N-[(R)-pantothenoyl]-L-cysteinate in the intracellular. ATP:pantothenate 4'-phosphotransferase (EC 2.7.1.33), encoded by SSU05_1088.
- H(+) + (R)-4'-phosphopantothenate + ADP <=> ATP + (R)-pantothenate in the intracellular. ATP:pantothenate 4'-phosphotransferase (EC 2.7.1.33), encoded by SSU05_1088 or MetaCyc_GHI8_1148_MONOMER.